Arginine and proline metabolism in an organism or community that the file does not name
Subsystem of Methanobrevibacter_SEED_model (itsamit/Type-2-diabetes), a genome-scale metabolic model of an organism or community that the file does not name. It holds 18 reactions and 10 genes.
The model file names no subsystems; reactions are grouped by the subsystem or pathway that their identifiers have in BiGG, VMH, KEGG or MetaCyc, so a group may be only a fragment of its pathway.

1. Acetyl-CoA:L-glutamate N-acetyltransferase, EC 2.3.1.1
   Acetyl-CoA + L-Glutamate => CoA + H+ + N-Acetyl-L-glutamate  (cytosol_0)
   Genes: fig|6666666.858544.peg.384

2. N2-Acetyl-L-ornithine:L-glutamate N-acetyltransferase, EC 2.3.1.35
   L-Glutamate + N-Acetylornithine <=> Ornithine + N-Acetyl-L-glutamate  (cytosol_0)
   Genes: fig|6666666.858544.peg.384

3. L ornithine carboxy lyase putrescine forming, EC 4.1.1.17
   Ornithine + H+ => CO2 + Putrescine  (cytosol_0)
   Genes: fig|6666666.858544.peg.1372

4. L ornithine ammonia lyase cyclizing L proline forming, EC 4.3.1.12
   Ornithine => NH3 + L-Proline  (cytosol_0)
   Genes: fig|6666666.858544.peg.1516

5. L-Proline:NADP+ 5-oxidoreductase, EC 1.5.1.2
   NADP + L-Proline <=> NADPH + 2 H+ + 1-Pyrroline-5-carboxylate  (cytosol_0)
   Genes: fig|6666666.858544.peg.91

6. Carbamoyl-phosphate:L-ornithine carbamoyltransferase, EC 2.1.3.3
   Ornithine + Carbamoylphosphate => Phosphate + H+ + Citrulline  (cytosol_0)
   Genes: fig|6666666.858544.peg.1228

7. N2-Acetyl-L-ornithine amidohydrolase, EC 3.5.1.14, 3.5.1.16
   H2O + N-Acetylornithine <=> Acetate + Ornithine  (cytosol_0)

8. ATP:N-acetyl-L-glutamate 5-phosphotransferase, EC 2.7.2.8
   ATP + N-Acetyl-L-glutamate <=> ADP + n-acetylglutamyl-phosphate  (cytosol_0)

9. N acetyl L glutamate 5 semialdehyde NADP plus 5 oxidoreductase phosphrylating, EC 1.2.1.38
   NADPH + H+ + n-acetylglutamyl-phosphate => NADP + Phosphate + 2-Acetamido-5-oxopentanoate  (cytosol_0)
   Genes: fig|6666666.858544.peg.862

10. N2-Acetyl-L-ornithine:2-oxoglutarate aminotransferase, EC 2.6.1.11
   L-Glutamate + 2-Acetamido-5-oxopentanoate <=> 2-Oxoglutarate + N-Acetylornithine  (cytosol_0)

11. carbamoyl-phosphate:N2-acetyl-L-ornithine carbamoyltransferase, EC 2.1.3.9
   Carbamoylphosphate + N-Acetylornithine <=> Phosphate + H+ + N-Acetyl-L-citrulline  (cytosol_0)

12. L-glutamate 5-semialdehyde dehydratase (spontaneous)
   L-Glutamate5-semialdehyde => H2O + H+ + 1-Pyrroline-5-carboxylate  (cytosol_0)
   Genes: unknown gene

13. gamma-glutamyl-gamma aminobutyric acid dehydrogenase, EC 1.2.1.-
   H2O + NADP + gamma-glutamyl-gamma-butyraldehyde => NADPH + 2 H+ + gamma-Glutamyl-GABA  (cytosol_0)
   Genes: fig|6666666.858544.peg.831

14. 4-Guanidinobutanamide amidohydrolase, EC 3.5.1.4
   H2O + 4-Guanidinobutanamide => NH3 + 4-Guanidinobutanoate  (cytosol_0)
   Genes: fig|6666666.858544.peg.502

15. 4-Guanidinobutanoate amidinohydrolase, EC 3.5.3.7
   H2O + 4-Guanidinobutanoate <=> Urea + GABA  (cytosol_0)
   Genes: fig|6666666.858544.peg.1387

16. Agmatine amidinohydrolase, EC 3.5.3.11
   H2O + Agmatine => Urea + Putrescine  (cytosol_0)
   Genes: fig|6666666.858544.peg.878

17. 4-aminobutanal:NAD+ 1-oxidoreductase, EC 1.2.1.-, 1.2.1.19, 1.2.1.3
   H2O + NAD + 4-Aminobutanal => NADH + 2 H+ + GABA  (cytosol_0)
   Genes: fig|6666666.858544.peg.831

18. rxn05126, EC 1.2.1.-
   H2O + NAD + gamma-glutamyl-gamma-butyraldehyde => NADH + 2 H+ + gamma-Glutamyl-GABA  (cytosol_0)
   Genes: fig|6666666.858544.peg.831